D-Alanine metabolism in Bradyrhizobium japonicum USDA 6
Subsystem of KBase model GCF_000284375.1, a genome-scale metabolic model of Bradyrhizobium japonicum USDA 6. It holds 3 reactions and 2 genes.
The model file names no subsystems; reactions are grouped by the subsystem or pathway that their identifiers have in BiGG, VMH, KEGG or MetaCyc, so a group may be only a fragment of its pathway.

1. alanine racemase (rxn00283_c0), EC 5.1.1.1
   L-Alanine <=> D-Alanine  (cytosol)
   Genes: BJ6T_RS27580
   KEGG R00401

2. D-Alanine:2-oxoglutarate aminotransferase (rxn00849_c0), EC 2.6.1.21
   2-Oxoglutarate + D-Alanine <=> Pyruvate + D-Glutamate  (cytosol)
   Genes: BJ6T_RS08285
   KEGG R01148

3. D-AlanineD-Alanine ligase (ADP-forming) (rxn00851_c0), EC 6.3.2.4
   ATP + 2 D-Alanine => ADP + Phosphate + H+ + Ala-Ala  (cytosol)
   KEGG R01150

Genes: BJ6T_RS08285, BJ6T_RS27580